AGORA2 Klebsiella pneumoniae subsp pneumoniae KPNIH7: Miscellaneous
Organism: Klebsiella pneumoniae subsp pneumoniae KPNIH7
18 reactions and 43 genes.
Reactions are grouped by the subsystem they have in other AGORA2 strains.

reaction | equation | compartment | EC | gene rule | PMID
AAPAT: ADP:alpha-D-aldose-1-phosphate adenylyltransferase | ADP + beta-L-Aldose 1-phosphate ⇌ ADP-aldose + hydrogenphosphate | cytoplasm | - | WP_002915159.1 | -
AMDH: Amide hydrolase | Amide + Water ⇌ R total + Ammonium | cytoplasm | - | KPNIH7_RS13380 or WP_002883011.1 or KPNIH7_RS09695 | -
CSDPGS: cyclic 2,3-diphosphoglycerate synthase | 2,3-bisphosphonato-D-glycerate(5-) + ATP + proton ⇌ ADP + Cyclic 2,3-bisphospho-D-glycerate + hydrogenphosphate | cytoplasm | - | WP_002915113.1 or KPNIH7_RS24885 | -
GLYALDPP: D-Glyceraldehyde 3-phosphate phosphatase | L-arginine + Glyceraldehyde 3-phosphate ⇌ proton + L-N2-(2-Carboxyethyl)arginine + hydrogenphosphate | cytoplasm | - | WP_002918382.1 or KPNIH7_RS24020 | -
H2CO3D: Carboxylic Acid Dissociation | Carbon dioxide + Water ⇌ proton + Bicarbonate | cytoplasm | 4.2.1.1 | WP_002907811.1 or KPNIH7_RS07895 or WP_004152196.1 or KPNIH7_RS04205 or KPNIH7_RS20890 or WP_002888821.1 or WP_004152949.1 | -
HMR_9492: Peptidylproline Cis-Trans-Isomerase | Peptidylproline-(Omega=0) ⇌ Peptidylproline-(Omega=180) | cytoplasm | 5.2.1.8 | WP_002920140.1 or WP_002891856.1 | -
HMR_9522: Aminoacyl-tRNA Aminoacylhydrolase | N-Substituted-Aminoacyl-tRNA + Water → N-Substituted-Amino-Acid + tRNA | cytoplasm | 3.1.1.29 | KPNIH7_RS05890 | -
HMR_9532: Peptide-L-Aspartate, 2-Oxoglutarate:Oxygen Oxidoreductase (3-Hydroxylating) | Peptide-L-Aspartate + 2-Oxoglutarate + O2 → Peptide-3-Hydroxy-L-Aspartate + Carbon dioxide + Succinate | cytoplasm | 1.14.11.16 | WP_004188912.1 | -
HMR_9801: GTP:5-Hydroxy-L-Lysine O-Phosphotransferase | GTP + erythro-5-hydroxy-L-lysinium(1+) ⇌ 5-phosphonooxy-L-lysine + GDP | cytoplasm | 2.7.1.81 | WP_002913833.1 | -
OACL: 2-Oxo-acid carboxy-lyase | 2-Oxocarboxylate + proton ⇌ Aldehyde + Carbon dioxide | cytoplasm | - | KPNIH7_RS22935 | -
POHNADOR: primary_alcohol:NAD+ oxidoreductase | Primary alcohol + Nicotinamide adenine dinucleotide ⇌ Aldehyde + proton + Nicotinamide adenine dinucleotide - reduced | cytoplasm | - | WP_002886990.1 or KPNIH7_RS14600 or WP_002901714.1 or KPNIH7_RS18235 or WP_004151585.1 or WP_002901258.1 or KPNIH7_RS21695 or KPNIH7_RS13935 or WP_004151427.1 or KPNIH7_RS04215 or KPNIH7_RS06890 or KPNIH7_RS0128010 or WP_004151164.1 or WP_002904422.1 | -
OHNADOR: alcohol:NAD+ oxidoreductase | 2-Hydroxymethylnaphthalene + Nicotinamide adenine dinucleotide ⇌ 2-Naphthaldehyde + proton + Nicotinamide adenine dinucleotide - reduced | cytoplasm | - | WP_002886990.1 or KPNIH7_RS14600 or WP_002901714.1 or KPNIH7_RS18235 or WP_004151585.1 or WP_002901258.1 or KPNIH7_RS21695 or WP_004151427.1 or KPNIH7_RS13935 or KPNIH7_RS04215 or KPNIH7_RS06890 or KPNIH7_RS0128010 or WP_004151164.1 or WP_002904422.1 | -
OHOR: alcohol:NAD+ oxidoreductase | 1-Hydroxymethylnaphthalene + Nicotinamide adenine dinucleotide ⇌ 1-Naphthaldehyde + proton + Nicotinamide adenine dinucleotide - reduced | cytoplasm | - | WP_002904422.1 or WP_004151164.1 or KPNIH7_RS06890 or KPNIH7_RS0128010 or KPNIH7_RS13935 or WP_004151427.1 or KPNIH7_RS04215 or KPNIH7_RS21695 or WP_002901258.1 or WP_004151585.1 or WP_002901714.1 or WP_002886990.1 or KPNIH7_RS14600 or KPNIH7_RS18235 | -
OPMEPH: Orthophosphoric-monoester phosphohydrolase (alkaline optimum) | Water + Phosphate monoester ⇌ proton + alcohol + hydrogenphosphate | cytoplasm | - | WP_004151530.1 or WP_002895889.1 | -
PDT: NAD+:peptide-diphthamide N-(ADP-D-ribosyl)transferase | Nicotinamide adenine dinucleotide + Peptide diphthamide ⇌ proton + Nicotinamide + Peptide N-(ADP-D-ribosyl)diphthamide | cytoplasm | - | WP_002887787.1 or KPNIH7_RS15600 | -
PPH: [Acetyl-CoA carboxylase] phosphate phosphohydrolase | [Acetyl-CoA carboxylase] phosphate + Water ⇌ [Acetyl-CoA carboxylase] + proton + hydrogenphosphate | cytoplasm | - | WP_004152837.1 | -
PRDX: Peroxidase (Multiple Substrates) | Hydrogen peroxide + methanol → formaldehyde + 2 Water | cytoplasm | 1.11.1.21, 1.11.1.6, 1.11.1.7 | KPNIH7_RS08460 or KPNIH7_RS08840 or WP_002898921.1 or KPNIH7_RS08840 | -
SOHOR: Secondary_alcohol:NAD+ oxidoreductase | Secondary alcohol + Nicotinamide adenine dinucleotide ⇌ proton + Ketone + Nicotinamide adenine dinucleotide - reduced | cytoplasm | - | KPNIH7_RS06890 or KPNIH7_RS0128010 or KPNIH7_RS04215 or WP_004151427.1 or KPNIH7_RS13935 or WP_004151164.1 or WP_002904422.1 or WP_002886990.1 or WP_002901714.1 or KPNIH7_RS14600 or KPNIH7_RS18235 or WP_004151585.1 or WP_002901258.1 or KPNIH7_RS21695 | -

Genes: WP_002915159.1, KPNIH7_RS13380, WP_002883011.1, KPNIH7_RS09695, WP_002915113.1, KPNIH7_RS24885, WP_002918382.1, KPNIH7_RS24020, WP_002907811.1, KPNIH7_RS07895, WP_004152196.1, KPNIH7_RS04205, KPNIH7_RS20890, WP_002888821.1, WP_004152949.1, WP_002920140.1, WP_002891856.1, KPNIH7_RS05890, WP_004188912.1, WP_002913833.1, KPNIH7_RS22935, WP_002886990.1, KPNIH7_RS14600, WP_002901714.1, KPNIH7_RS18235, WP_004151585.1, WP_002901258.1, KPNIH7_RS21695, WP_004151427.1, KPNIH7_RS13935, KPNIH7_RS04215, KPNIH7_RS06890, KPNIH7_RS0128010, WP_004151164.1, WP_002904422.1, WP_004151530.1, WP_002895889.1, WP_002887787.1, KPNIH7_RS15600, WP_004152837.1, KPNIH7_RS08460, KPNIH7_RS08840, WP_002898921.1